One subsystem of AGORA2 Escherichia coli KTE215, a genome-scale metabolic model of Escherichia coli KTE215, version 2.01: 4 reactions and 7 genes.

1. 4 hydroxybenzoate carboxy lyase phenol forming
   4-hydroxybenzoate + H+ <=> CO2 + Phenol  (cytosol)
   Genes: A175_RS00945 or WP_000934942.1

2. 4-Nitrophenyl phosphate phosphohydrolase, EC 3.1.3.1, 3.1.3.2, 3.1.3.41
   4-nitrophenyl phosphate(2-) + H2O => H+ + phosphate + 4-Hydroxynitrobenzene, p-Nitrophenol  (cytosol)
   Genes: (WP_001295821.1 or A175_RS20485) or WP_000114251.1

3. ATP:anthranilate N-adenylyltransferase
   anthranilate + ATP <=> N-Adenylylanthranilate + Diphosphate  (cytosol)
   Genes: A175_RS21395

4. Acylamide aminohydrolase, EC 3.5.1.4
   Benzamide + H2O => benzoate + Ammonium  (cytosol)
   Genes: A175_RS21020

Subsystem: Aminobenzoate degradation